# Cardiolipin Biosynthesis CL(18:2(9Z,12Z)/14:0/20:2(11Z,14Z)/22:5(4Z,7Z,10Z,13Z,16Z)) (PW299975)

Organism: Mus musculus
Category: Metabolic
Propagated by homology from PW218428

## Summary
Cardiolipin (CL) is an important component of the inner mitochondrial membrane where it constitutes about 20% of the total lipid composition. It is essential for the optimal function of numerous enzymes that are involved in mitochondrial energy metabolism (Wikipedia). Cardiolipin biosynthesis occurs mainly in the mitochondria, but there also exists an alternative synthesis route for CDP-diacylglycerol that takes place in the endoplasmic reticulum. This second route may supplement this pathway. All membrane-localized enzymes are coloured dark green in the image. First, dihydroxyacetone phosphate (or glycerone phosphate) from glycolysis is used by the cytosolic enzyme glycerol-3-phosphate dehydrogenase [NAD(+)] to synthesize sn-glycerol 3-phosphate. Second, the mitochondrial outer membrane enzyme glycerol-3-phosphate acyltransferase esterifies an acyl-group to the sn-1 position of sn-glycerol 3-phosphate to form 1-acyl-sn-glycerol 3-phosphate (lysophosphatidic acid or LPA). Third, the enzyme 1-acyl-sn-glycerol-3-phosphate acyltransferase converts LPA into phosphatidic acid (PA or 1,2-diacyl-sn-glycerol 3-phosphate) by esterifying an acyl-group to the sn-2 position of the glycerol backbone. PA is then transferred to the inner mitochondrial membrane to continue cardiolipin synthesis. Fourth, magnesium-dependent phosphatidate cytidylyltransferase catalyzes the conversion of PA into CDP-diacylglycerol. Fifth, CDP-diacylglycerol--glycerol-3-phosphate 3-phosphatidyltransferase synthesizes phosphatidylglycerophosphate (PGP). Sixth, phosphatidylglycerophosphatase and protein-tyrosine phosphatase dephosphorylates PGP to form phosphatidylglycerol (PG). Last, cardiolipin synthase catalyzes the synthesis of cardiolipin by transferring a phosphatidyl group from a second CDP-diacylglycerol to PG. It requires a divalent metal cation cofactor.

## Reactions among these elements
1. Dihydroxyacetone phosphate + NADH => Glycerol 3-phosphate + NAD; enzyme: Glycerol-3-phosphate dehydrogenase [NAD(+)], cytoplasmic (Gpd1)
2. Linoleoyl-CoA + Glycerol 3-phosphate => Coenzyme A + LysoPA(18:2(9Z,12Z)/0:0); enzyme: Glycerol-3-phosphate acyltransferase (Gpam), glycerol-3-phosphate acyltransferase

## Proteins
Glycerol-3-phosphate dehydrogenase [NAD(+)], cytoplasmic (Gpd1, P13707); Glycerol-3-phosphate dehydrogenase [NAD(+)], cytoplasmic (Gpd1, Q5DTS5); 1-Acyl-sn-glycerol-3-phosphate acyltransferase epsilon (Agpat5, Q9D1E8); 1-acyl-sn-glycerol-3-phosphate acyltransferase epsilon (Agpat5, Q8CGN6); Phosphatidate cytidylyltransferase 2 (Cds2, Q99L43); Phosphatidate cytidylyltransferase 2 (Cds2, Q6NSU1); CDP-diacylglycerol--glycerol-3-phosphate 3-phosphatidyltransferase, mitochondrial (Pgs1, Q8BHF7); CDP-diacylglycerol--glycerol-3-phosphate 3-phosphatidyltransferase, mitochondrial (Pgs1, Q8R4R7); Phosphatidylglycerophosphatase and protein-tyrosine phosphatase 1 (Ptpmt1, Q66GT5); Phosphatidylglycerophosphatase and protein-tyrosine phosphatase 1 (Ptpmt1, Q9D622); Glycerol-3-phosphate acyltransferase; Cardiolipin synthase

## Genes in the diagram
Gpam, Crls1

## Metabolites
Coenzyme A; Cytidine monophosphate; Cytidine triphosphate; Dihydroxyacetone phosphate; Glycerol 3-phosphate; Hydrogen Ion; Linoleoyl-CoA; LysoPA(18:2(9Z,12Z)/0:0); NAD; NADH; PA(18:2(9Z,12Z)/14:0); PG(16:0/16:0); Phosphate; Pyrophosphate; Tetradecanoyl-CoA ; Water